One subsystem of JX_bin_19_pep (JianfengLiu1/Biohydrogen_GEMs_iMeta), a genome-scale metabolic model of an organism or community that the file does not name: 6 reactions and 4 genes.
The model file names no subsystems; reactions are grouped by the subsystem or pathway that their identifiers have in BiGG, VMH, KEGG or MetaCyc, so a group may be only a fragment of its pathway.

- ADP [cytosol] + 4 H+ [periplasm] + Phosphate [cytosol] <-> ATP [cytosol] + H2O [cytosol] + 3 H+ [cytosol]. ATP synthase (four protons for one ATP) (periplasm) (EC 3.6.3.14), encoded by JX_bin_19_GM000140.
- 2 H+ [cytosol] + 0.5 O2 [cytosol] + Ubiquinol-8 [cytosol] -> H2O [cytosol] + 2 H+ [periplasm] + Ubiquinone-8 [cytosol]. Cytochrome oxidase bd (ubiquinol-8: 2 protons) (periplasm), no gene assigned.
- Hydrogen [cytosol] + 2 H+ [cytosol] + Ubiquinone-8 [cytosol] -> 2 H+ [periplasm] + Ubiquinol-8 [cytosol]. Hydrogenase (ubiquinone-8: 2 protons) (periplasm), encoded by JX_bin_19_GM000291.
- ATP + Phosphate -> ADP + Diphosphate in the cytosol. Polyphosphate kinase, encoded by JX_bin_19_GM000790.
- ATP + Diphosphate -> ADP + Inorganic triphosphate in the cytosol. Polyphosphate kinase, encoded by JX_bin_19_GM000790.
- H+ + NADPH + Oxidized thioredoxin -> NADP+ + Reduced thioredoxin in the cytosol. Thioredoxin reductase (NADPH) (EC 1.6.4.5, 1.8.1.9), encoded by JX_bin_19_GM000128.

Subsystem: Oxidative Phosphorylation